KBase model GCF_000340885.1: Terpenoid backbone biosynthesis
Organism: Clostridium saccharoperbutylacetonicum N1-4(HMT)
13 reactions and 13 genes.
The model file names no subsystems; reactions are grouped by the subsystem or pathway that their identifiers have in BiGG, VMH, KEGG or MetaCyc, so a group may be only a fragment of its pathway.

1. dimethyallyl diphosphate:NADP+ oxidoreductase, EC 1.17.1.2
   NADPH + H+ + 1-Hydroxy-2-methyl-2-butenyl 4-diphosphate → H2O + NADP + DMAPP  (cytosol)
   Genes: CSPA_RS16000

2. Isopentenyl-diphosphate delta3-delta2-isomerase, EC 5.3.3.2
   Isopentenyldiphosphate ⇌ DMAPP  (cytosol)
   Genes: CSPA_RS03475 and CSPA_RS18465

3. Dimethylallyl-diphosphate:isopentenyl-diphosphate, EC 2.5.1.1
   Isopentenyldiphosphate + DMAPP → PPi + H+ + Geranyldiphosphate  (cytosol)
   Genes: CSPA_RS18695 and CSPA_RS13395

4. Geranyl-diphosphate:isopentenyl-diphosphate geranyltrans-transferase, EC 2.5.1.10
   Isopentenyldiphosphate + Geranyldiphosphate → PPi + H+ + Farnesyldiphosphate  (cytosol)
   Genes: CSPA_RS18695 and CSPA_RS13395

5. trans,trans-Farnesyl-diphosphate:isopentenyl-diphosphate farnesyltranstransferase, EC 2.5.1.29
   Isopentenyldiphosphate + Farnesyldiphosphate → PPi + H+ + Geranylgeranyl diphosphate  (cytosol)
   Genes: CSPA_RS18695 or CSPA_RS18260 or CSPA_RS11785

6. Undecaprenyl diphosphate synthase, EC 2.5.1.31
   8 Isopentenyldiphosphate + Farnesyldiphosphate ⇌ 8 PPi + 8 H+ + Bactoprenyl diphosphate  (cytosol)
   Genes: CSPA_RS06520 and CSPA_RS07260

7. 1-Deoxy-D-xylulose-5-phosphate isomeroreductase, EC 1.1.1.267
   NADP + 2-C-methyl-D-erythritol4-phosphate ⇌ NADPH + H+ + 1-deoxy-D-xylulose5-phosphate  (cytosol)
   Genes: CSPA_RS06535

8. 1-hydroxy-2-methyl-2-(E)-butenyl 4-diphosphate reductase (dmpp), EC 1.17.1.2
   NADH + H+ + 1-Hydroxy-2-methyl-2-butenyl 4-diphosphate → H2O + NAD + DMAPP  (cytosol)
   Genes: CSPA_RS16000

9. isopentenyl-diphosphate:NAD+ oxidoreductase, EC 1.17.1.2
   NADH + H+ + 1-Hydroxy-2-methyl-2-butenyl 4-diphosphate → H2O + NAD + Isopentenyldiphosphate  (cytosol)
   Genes: CSPA_RS16000

10. CTP: 2-C-Methyl-D-erythritol 4-phosphate cytidylyltransferase, EC 2.7.7.60
   CTP + 2-C-methyl-D-erythritol4-phosphate ⇌ PPi + 4--cytidine5-diphospho-2-C-methyl-D-erythritol  (cytosol)
   Genes: CSPA_RS00810

11. ATP:4-(Cytidine 5'-diphospho)-2-C-methyl-D-erythritol 2-phosphotransferase, EC 2.7.1.148
   ATP + 4--cytidine5-diphospho-2-C-methyl-D-erythritol ⇌ ADP + H+ + 2-phospho-4--cytidine5-diphospho-2-C-methyl-D-erythritol  (cytosol)
   Genes: CSPA_RS02930

12. 2-Phospho-4-(cytidine 5'-diphospho)-2-C-methyl-D-erythritol CMP-lyase (cyclizing), EC 4.6.1.12
   2-phospho-4--cytidine5-diphospho-2-C-methyl-D-erythritol ⇌ CMP + 2-C-methyl-D-erythritol2-4-cyclodiphosphate  (cytosol)
   Genes: CSPA_RS01660

13. isopentenyl-diphosphate:NAD(P)+ oxidoreductase, EC 1.17.1.2
   NADPH + H+ + 1-Hydroxy-2-methyl-2-butenyl 4-diphosphate → H2O + NADP + Isopentenyldiphosphate  (cytosol)
   Genes: CSPA_RS16000

Genes: CSPA_RS16000, CSPA_RS18695, CSPA_RS18260, CSPA_RS11785, CSPA_RS06535, CSPA_RS03475, CSPA_RS18465, CSPA_RS01660, CSPA_RS02930, CSPA_RS00810, CSPA_RS13395, CSPA_RS06520, CSPA_RS07260